KBase model GCF_000695235.1: Nitrogen metabolism
Organism: Streptomyces noursei
7 reactions and 17 genes.
The model file names no subsystems; reactions are grouped by the subsystem or pathway that their identifiers have in BiGG, VMH, KEGG or MetaCyc, so a group may be only a fragment of its pathway.

reaction | equation | compartment | EC | gene rule | PMID
rxn00568_c0: ammonium-hydroxide:NADP+ oxidoreductase | 3 NADH + 5 H+ + Nitrite → 2 H2O + 3 NAD + NH3 | cytosol | 1.6.6.-, 1.7.1.15, 1.7.1.4 | DC74_RS14730 and DC74_RS14720 and DC74_RS14725 and DC74_RS14625 | -
rxn00102_c0: carbonate hydro-lyase (carbon-dioxide-forming) | H+ + H2CO3 ⇌ H2O + CO2 | cytosol | 4.2.1.1 | DC74_RS05295 and DC74_RS38920 and DC74_RS22090 and DC74_RS07295 and DC74_RS03815 and DC74_RS12585 and DC74_RS04990 and DC74_RS02580 and DC74_RS39245 | -
rxn03990_c0: nitric oxide, NAD(P)H2:oxygen oxidoreductase | NADH + 2 O2 + 2 NO ⇌ NAD + H+ + 2 Nitrate | cytosol | 1.14.12.17 | DC74_RS20920 and DC74_RS03830 and DC74_RS03885 | -
rxn03991_c0: nitric oxide, NADPH2:oxygen oxidoreductase | NADPH + 2 O2 + 2 NO ⇌ NADP + H+ + 2 Nitrate | cytosol | 1.14.12.17 | DC74_RS20920 and DC74_RS03830 and DC74_RS03885 | -
rxn00569_c0: Nitrite reductase (NAD(P)H) | 3 NADPH + 5 H+ + Nitrite → 2 H2O + 3 NADP + NH3 | cytosol | 1.7.1.4 | (DC74_RS14720 and DC74_RS14725) or DC74_RS14730 | -
rxn02529_c0: Cyanate C-N-lyase | H+ + H2CO3 + Cyanate ⇌ CO2 + Carbamate | cytosol | 4.2.1.104 | DC74_RS02575 | -
rxn05064_c0: carbamate hydro-lyase | 2 H+ + Carbamate ⇌ CO2 + NH3 | cytosol | 3.5.1.110, 4.2.1.104 | DC74_RS02575 | -